AGORA2 Campylobacter coli 111 3: Beta-alanine metabolism
Organism: Campylobacter coli 111 3
7 reactions and 9 genes.

1. 2,2-iminodipropanoate:NAD+ oxidoreductase (L-alanine-forming)
   Alanopine + Water + Nicotinamide adenine dinucleotide ⇌ L-alanine + proton + Nicotinamide adenine dinucleotide - reduced + Pyruvate  (cytosol)
   Genes: WP_002777362.1

2. 2,3-diaminopropanoate ammonia-lyase
   2,3-diaminopropionate + Water ⇌ 2 Ammonium + Pyruvate  (cytosol)
   Genes: WP_002780366.1

3. Aminobutyraldehyde Dehydrogenase, EC 1.2.1.-, 1.2.1.19, 1.2.1.3
   4-Aminobutanal + Water + Nicotinamide adenine dinucleotide → 4-Aminobutanoate + 2 proton + Nicotinamide adenine dinucleotide - reduced  (cytosol)
   Genes: WP_002780801.1 or (WP_002780035.1 or CCO1_RS08295) or CCO1_RS05620
   Rhea 19108; KEGG R02549; MetaNetX MNXR95191

4. 4-Aminobutyraldehyde:nad[c]+ oxidoreductase, EC 1.2.1.3
   4-Aminobutanal + Water + Nicotinamide adenine dinucleotide phosphate ⇌ 4-Aminobutanoate + 2 proton + Nicotinamide adenine dinucleotide phosphate - reduced  (cytosol)
   Genes: WP_002780801.1
   MetaNetX MNXR14923

5. Aspartate 1-Decarboxylase, EC 4.1.1.11, 4.1.1.15
   L-aspartate + proton → beta-alanine + Carbon dioxide  (cytosol)
   Genes: 887280.3.1228.peg
   Rhea 19500; KEGG R00489; MetaNetX MNXR96077

6. beta-Alanyl-CoA cmmonia-lyase
   beta-Alanyl-CoA ⇌ proton + Ammonium + acryloyl-CoA(4-)  (cytosol)
   Genes: CCO1_RS03005 or WP_002781706.1

7. Beta-Aminopropion Aldehyde:NAD+ Oxidoreductase
   beta-Aminopropion aldehyde + Water + Nicotinamide adenine dinucleotide → beta-alanine + 2 proton + Nicotinamide adenine dinucleotide - reduced  (cytosol)
   Genes: WP_002780801.1 or CCO1_RS05620
   MetaNetX MNXR95891